AGORA2 Escherichia coli O104 H4 str 11 03943: Nitrogen metabolism
Organism: Escherichia coli O104 H4 str 11 03943
7 reactions and 6 genes.

1. carbamate hydro-lyase, EC 4.2.1.104
   Cyanate + H2O => Carbamate  (cytosol)
   Genes: BAE63_RS16665 or WP_000616241.1

2. carbamate hydro-lyase, EC 4.2.1.104
   Carbamate + 2 H+ <=> CO2 + Ammonium  (cytosol)
   Genes: BAE63_RS16665 or WP_000616241.1

3. Cyanate C-N-lyase
   Cyanate + H+ + Bicarbonate <=> Carbamate + CO2  (cytosol)
   Genes: BAE63_RS16665 or WP_000616241.1

4. NADH:hydroxylamine oxidoreductase
   H2O + NAD+ + Ammonium <=> 2 H+ + Hydroxylamine + NADH  (cytosol)
   Genes: BAE63_RS19615 or WP_000458817.1

5. nitric oxide dioxygenase, EC 1.14.12.17
   NADH + 2 Nitric oxide + 2 O2 => H+ + NAD+ + 2 Nitrate  (cytosol)
   Genes: 1240777.3.5359_88.peg

6. nitric oxide dioxygenase, EC 1.14.12.17
   NADPH + 2 Nitric oxide + 2 O2 => H+ + NADP+ + 2 Nitrate  (cytosol)
   Genes: 1240777.3.5359_88.peg

7. Ureidoglycolate hydrolase, EC 3.5.3.19
   H2O + 2 H+ + (-)-Ureidoglycolate => CO2 + glyoxylate + 2 Ammonium  (cytosol)
   Genes: BAE63_RS17490